One subsystem of Path2Models BMID000000140723, a genome-scale metabolic model of Salmonella dublin (strain CT_02021853): 6 reactions.
The model assigns no subsystems; reactions are grouped by the KEGG pathway of their KEGG reaction, so a group may be only a fragment of its pathway. Arrows are two-way because the pipeline did not curate directions.

1. 4,5:9,10-diseco-3-hydroxy-5,9,17-trioxoandrosta-1(10),2-diene-4-oate hydrolase ( (2Z,4Z)-2-hydroxyhexa-2,4-dienoate-forming), EC 3.7.1.17
   H2O + 3-Hydroxy-5,9,17-trioxo-4,5:9,10-disecoandrosta-1(10),2-dien-4-oate <-> H(+) + 2-Hydroxy-cis-hex-2,4-dienoate + 9,17-dioxo-1,2,3,4,10,19-hexanorandrostan-5-oate  (intracellular)

2. 3,4-Dihydroxy-9,10-secoandrosta-1,3,5(10)-triene-9,17-dione:oxygen 4,5-oxidoreductase (decyclizing), EC 1.13.11.25
   H(+) + 3-Hydroxy-5,9,17-trioxo-4,5:9,10-disecoandrosta-1(10),2-dien-4-oate <-> 3,4-dihydroxy-9,10-secoandrosta-1,3,5(10)-triene-9,17-dione + dioxygen  (intracellular)

3. 3-hydroxy-9,10-secoandrosta-1,3,5(10)-triene-9,17-dione,FMNH2:oxygen oxidoreductase, EC 1.14.14.12
   H(+) + H2O + 3,4-dihydroxy-9,10-secoandrosta-1,3,5(10)-triene-9,17-dione + flavin mononucleotide <-> FMNH2 + dioxygen + 3-hydroxy-9,10-secoandrosta-1,3,5(10)-triene-9,17-dione  (intracellular)

4. R09885
   3-hydroxy-9,10-secoandrosta-1,3,5(10)-triene-9,17-dione <-> 9alpha-hydroxyandrosta-1,4-diene-3,17-dione  (intracellular)

5. androsta-1,4-diene-3,17-dione,NADH:oxygen oxidoreductase (9alpha-hydroxylating), EC 1.14.13.142
   H2O + 9alpha-hydroxyandrosta-1,4-diene-3,17-dione + NAD(+) <-> H(+) + NADH(2-) + androsta-1,4-diene-3,17-dione + dioxygen  (intracellular)

6. androstenedione:acceptor Delta1-oxidoreductase, EC 1.3.99.4
   androstenedione + an oxidized electron acceptor <-> AH2 + androsta-1,4-diene-3,17-dione  (intracellular)

Subsystem: Steroid degradation